S. cerevisiae genome-scale model (bheavner/yeast_models): Glyoxalate and dicarboxylate metabolism
Organism: Saccharomyces cerevisiae
3 reactions.

reaction | equation | compartment | EC | gene rule | PMID
Hydroxyacylglutathione hydrolase, mitochondrial | (R)-S-lactoylglutathione => (R)-lactate + glutathione | mitochondrion | 3.1.2.6 | - | -
Lactoylglutathione lyase | glutathione + methylglyoxal <=> (R)-S-lactoylglutathione | cytoplasm | 4.4.1.5 | - | -
Hydroxyacylglutathione hydrolase, cytoplasmic isozyme | (R)-S-lactoylglutathione => (R)-lactate + glutathione | cytoplasm | 3.1.2.6 | - | -